One subsystem of AGORA2 Campylobacter jejuni subsp jejuni 140 16, a genome-scale metabolic model of Campylobacter jejuni subsp jejuni 140 16, version 2.01: 18 reactions and 3 genes.

1. Hydrolysis of L-alanyl-L-aspartate, EC 3.4.11.23
   L-alanyl-L-aspartate + Water <=> L-alanine + L-aspartate  (cytosol)
   Genes: CJE4_RS03050 or CJE4_RS01210 or CJE4_RS06365

2. Hydrolysis of L-alanyl-L-glutamine, EC 3.4.11.23
   L-alanyl-L-glutamine + Water <=> L-alanine + L-glutamine  (cytosol)
   Genes: CJE4_RS03050 or CJE4_RS01210 or CJE4_RS06365

3. Hydrolysis of L-alanyl-L-glutamate, EC 3.4.11.23
   L-alanyl-L-glutamate + Water <=> L-alanine + L-glutamate  (cytosol)
   Genes: CJE4_RS03050 or CJE4_RS01210 or CJE4_RS06365

4. Hydrolysis of L-alanylglycine, EC 3.4.11.23
   L-alanylglycine + Water <=> L-alanine + Glycine  (cytosol)
   Genes: CJE4_RS03050 or CJE4_RS01210 or CJE4_RS06365

5. Hydrolysis of L-alanyl-L-histidine, EC 3.4.11.23
   L-alanyl-L-histidine + Water <=> L-alanine + L-histidine  (cytosol)
   Genes: CJE4_RS03050 or CJE4_RS01210 or CJE4_RS06365

6. Hydrolysis of L-alanyl-L-leucine, EC 3.4.11.23
   L-alanyl-L-leucine + Water <=> L-alanine + L-leucine  (cytosol)
   Genes: CJE4_RS03050 or CJE4_RS01210 or CJE4_RS06365

7. Hydrolysis of L-alanyl-L-threonine, EC 3.4.11.23
   L-alanyl-L-threonine + Water <=> L-alanine + L-threonine  (cytosol)
   Genes: CJE4_RS03050 or CJE4_RS01210 or CJE4_RS06365

8. Hydrolysis of L-methionyl-L-alanine, EC 3.4.11.23
   Water + L-methionyl-L-alanine <=> L-alanine + L-methionine  (cytosol)
   Genes: CJE4_RS03050 or CJE4_RS01210 or CJE4_RS06365

9. Hydrolysis of Glycyl-L-methionine, EC 3.4.11.23
   Glycyl-L-methionine + Water <=> Glycine + L-methionine  (cytosol)
   Genes: CJE4_RS03050 or CJE4_RS01210 or CJE4_RS06365

10. Hydrolysis of Glycyl-L-asparagine, EC 3.4.11.23
   Glycyl-L-asparagine + Water <=> L-asparagine + Glycine  (cytosol)
   Genes: CJE4_RS03050 or CJE4_RS01210 or CJE4_RS06365

11. Hydrolysis of Glycyl-L-aspartate, EC 3.4.11.23
   Glycyl-L-aspartate + Water <=> L-aspartate + Glycine  (cytosol)
   Genes: CJE4_RS03050 or CJE4_RS01210 or CJE4_RS06365

12. Hydrolysis of Glycyl-L-glutamine, EC 3.4.11.23
   Glycyl-L-glutamine + Water <=> L-glutamine + Glycine  (cytosol)
   Genes: CJE4_RS03050 or CJE4_RS01210 or CJE4_RS06365

13. Hydrolysis of Glycyl-L-glutamate, EC 3.4.11.23
   Glycyl-L-glutamate + Water <=> L-glutamate + Glycine  (cytosol)
   Genes: CJE4_RS03050 or CJE4_RS01210 or CJE4_RS06365

14. Hydrolysis of Glycylleucine, EC 3.4.11.2
   Glycylleucine + Water <=> Glycine + L-leucine  (cytosol)
   Genes: CJE4_RS03050 or CJE4_RS01210 or CJE4_RS06365

15. Hydrolysis of Glycylphenylalanine, EC 3.4.11.2
   Glycylphenylalanine + Water <=> Glycine + L-phenylalanine  (cytosol)
   Genes: CJE4_RS03050 or CJE4_RS01210 or CJE4_RS06365

16. Hydrolysis of Prolylglycine, EC 3.4.13.18
   Glycylproline + Water <=> Glycine + L-proline  (cytosol)
   Genes: CJE4_RS03050 or CJE4_RS01210 or CJE4_RS06365

17. Hydrolysis of Glycyl-L-tyrosine, EC 3.4.11.23
   Glycyl-L-tyrosine + Water <=> Glycine + L-tyrosine  (cytosol)
   Genes: CJE4_RS03050 or CJE4_RS01210 or CJE4_RS06365

18. Gly-Cys aminopeptidase
   Gly-Cys + Water => L-cysteine + Glycine  (cytosol)
   Genes: CJE4_RS03050 or CJE4_RS01210 or CJE4_RS06365

Subsystem: Peptide metabolism